Pathway: Biosynthesis of various other secondary metabolites - Burkholderia mallei FMH 23344
KEGG pathway bmaf00997
Organism: Burkholderia mallei FMH 23344 (Prokaryotes > Bacteria > Betaproteobacteria > Burkholderia)
Genes are placed on KEGG's reference pathway by orthology. The organism may not use every step.
Class: Metabolism > Biosynthesis of other secondary metabolites

Paerucumarin biosynthesis, tyrosine => paerucumarin (module M01068, partly present)
(1) L-Tyrosine => (2S)-3-(4-Hydroxyphenyl)-2-isocyanopropanoate. L-Tyrosine + D-Ribulose 5-phosphate <=> (2S)-3-(4-Hydroxyphenyl)-2-isocyanopropanoate + Hydroxyacetone + Formaldehyde + Orthophosphate + H2O (R12150, EC 4.1.99.24). Catalysed by L-tyrosine isonitrile synthase: pvcA (DM51_3612).
(2) (2S)-3-(4-Hydroxyphenyl)-2-isocyanopropanoate => (2E)-3-(4-Hydroxyphenyl)-2-isocyanoprop-2-enoate. (2S)-3-(4-Hydroxyphenyl)-2-isocyanopropanoate + 2-Oxoglutarate + Oxygen <=> (2E)-3-(4-Hydroxyphenyl)-2-isocyanoprop-2-enoate + Succinate + CO2 + H2O (R12081, EC 1.14.20.9). Catalysed by L-tyrosine isonitrile desaturase/decarboxylase: DM51_3611.
(3) (2E)-3-(4-Hydroxyphenyl)-2-isocyanoprop-2-enoate <=> Paerucumarin (R12884). Catalysed by paerucumarin biosynthesis protein PvcC: DM51_3610.
